One subsystem of AGORA2 Escherichia coli KTE210, a genome-scale metabolic model of Escherichia coli KTE210, version 2.01: 5 reactions and 6 genes.

- D-arabino-6-Phospho-hex-3-ulose ⇌ D-Fructose 6-phosphate in the cytosol. 6-phospho-3-hexuloisomerase (EC 5.3.1.27), encoded by WP_001149581.1 or A15U_RS02575. MetaNetX MNXR85335.
- alpha,beta-Dihydroxyethyl-ThDP + formaldehyde ⇌ glycerone + H+ + Thiamine diphosphate in the cytosol. alpha,beta-Dihydroxyethyl-TPP:formaldehyde glycolaldehydetransferase, encoded by WP_000006815.1.
- formaldehyde + D-xylulose 5-phosphate(2-) ⇌ glycerone + Glyceraldehyde 3-phosphate in the cytosol. D-Xylulose-5-phosphate:formaldehyde glycolaldehydetransferase, encoded by WP_000006815.1.
- hydroxymethylglutathione + NAD+ ⇌ S-formylglutathionate(1-) + H+ + NADH in the cytosol. formaldehyde dehydrogenase (EC 1.1.1, 1.1.1.284), encoded by A15U_RS18175 or WP_000842102.1. MetaNetX MNXR2062.
- S-(hydroxymethyl)glutathione(1-) + NADP+ ⇌ S-formylglutathionate(1-) + H+ + NADPH in the cytosol. S-(hydroxymethyl)glutathione:NADP+ oxidoreductase (EC 1.1.1.284), encoded by WP_000646150.1 or (WP_000842102.1 or A15U_RS18175). MetaNetX MNXR8605.

Subsystem: Methane metabolism